One subsystem of SRR9275414.asm1 (Gibbons-Lab/2021_microbiome_course_data), a genome-scale metabolic model of an organism or community that the file does not name: 3 reactions and 2 genes.
The model file names no subsystems; reactions are grouped by the subsystem or pathway that their identifiers have in BiGG, VMH, KEGG or MetaCyc, so a group may be only a fragment of its pathway.

1. L-aspartate oxidase, EC 1.4.1.21
   L-Aspartate + NAD+ -> 2 H+ + Iminoaspartate + NADH  (cytosol)
   Genes: k79_222_42

2. L-aspartate oxidase, EC 1.4.1.21
   L-Aspartate + NADP+ -> 2 H+ + Iminoaspartate + NADPH  (cytosol)
   Genes: k79_222_42

3. NAPRTase (rev), EC 2.4.2.11
   H+ + Nicotinate + 5-Phospho-alpha-D-ribose 1-diphosphate <-> Nicotinate D-ribonucleotide + Diphosphate  (cytosol)
   Genes: k79_326_43

Subsystem: Nicotinate and nicotinamide metabolism